Path2Models BMID000000140702: Starch and sucrose metabolism
Organism: Lactobacillus crispatus (strain ST1)
20 reactions and 30 genes.
The model assigns no subsystems; reactions are grouped by the KEGG pathway of their KEGG reaction, so a group may be only a fragment of its pathway. Arrows are two-way because the pipeline did not curate directions.

1. alpha-D-Glucose 6-phosphate ketol-isomerase, EC 5.3.1.9
   beta-D-fructofuranose 6-phosphate(2-) <-> alpha-D-glucose 6-phosphate(2-)  (intracellular)
   Genes: LCRIS_00755 or MetaCyc_GIX1_816_MONOMER
   KEGG R02740

2. alpha-D-Glucose 1-phosphate 1,6-phosphomutase, EC 5.4.2.10, 5.4.2.2, 5.4.2.5, 5.4.2.6, 5.4.2.8
   alpha-D-glucose 6-phosphate(2-) <-> alpha-D-glucose 1-phosphate(2-)  (intracellular)
   Genes: LCRIS_00689 or MetaCyc_GIX1_749_MONOMER
   KEGG R00959

3. UTP:alpha-D-glucose-1-phosphate uridylyltransferase, EC 2.7.7.9
   H(+) + diphosphate(3-) + UDP-D-glucose(2-) <-> H(+) + UTP (3-) + alpha-D-glucose 1-phosphate(2-)  (intracellular)
   Genes: LCRIS_00629 or MetaCyc_GIX1_689_MONOMER
   KEGG R00289

4. sucrose:phosphate alpha-D-glucosyltransferase, EC 2.4.1.7
   sucrose + phosphate <-> beta-D-fructofuranose + alpha-D-glucose 1-phosphate(2-)  (intracellular)
   Genes: LCRIS_00503 or LCRIS_01402 or MetaCyc_GIX1_554_MONOMER or MetaCyc_GIX1_1467_MONOMER
   KEGG R00803, R06034

5. ATP:D-fructose 6-phosphotransferase, EC 2.7.1.1, 2.7.1.4
   H(+) + ADP + beta-D-fructofuranose 6-phosphate(2-) <-> beta-D-fructofuranose + ATP  (intracellular)
   Genes: LCRIS_00018
   KEGG R00760, R00867

6. Sucrose 6-phosphate fructohydrolase, EC 3.2.1.26, 3.2.1.-
   H2O + Sucrose 6-phosphate <-> beta-D-fructofuranose + alpha-D-glucose 6-phosphate(2-)  (intracellular)
   Genes: LCRIS_00399 or LCRIS_00501 or LCRIS_01512
   KEGG R03921

7. ATP:alpha-D-glucose 6-phosphotransferase, EC 2.7.1.1, 2.7.1.2
   H(+) + alpha-D-glucose 6-phosphate(2-) + ADP <-> ATP + alpha-D-glucose  (intracellular)
   Genes: LCRIS_00900
   KEGG R01786

8. sucrose alpha-glucohydrolase, EC 3.2.1.20, 3.2.1.21, 3.2.1.22, 3.2.1.26, 3.2.1.48
   sucrose + H2O <-> beta-D-fructofuranose + alpha-D-glucose  (intracellular)
   Genes: LCRIS_01830 or LCRIS_01897 or LCRIS_00399 or LCRIS_00501 or LCRIS_01512 or MetaCyc_GIX1_1577_MONOMER
   KEGG R00802, R06088

9. maltose glucohydrolase, EC 3.2.1.20
   maltose + H2O <-> 2 alpha-D-glucose  (intracellular)
   Genes: LCRIS_01830 or LCRIS_01897
   KEGG R00028, R06084

10. alpha-D-Glucose 6-phosphate phosphohydrolase, EC 3.1.3.9
   H2O + alpha-D-glucose 6-phosphate(2-) <-> phosphate + alpha-D-glucose  (intracellular)
   Genes: LCRIS_00900
   KEGG R01788

11. alpha,alpha-Trehalose-6-phosphate phosphoglucohydrolase, EC 3.2.1.122, 3.2.1.93
   H2O + alpha,alpha-trehalose 6-phosphate(2-) <-> D-glucopyranose + beta-D-glucose 6-phosphate(2-)  (intracellular)
   Genes: LCRIS_01713 or LCRIS_01097
   KEGG R00837, R06113

12. beta-D-Glucose 1-phosphate 1,6-phosphomutase, EC 5.4.2.6
   beta-D-glucose 1-phosphate(2-) <-> beta-D-glucose 6-phosphate(2-)  (intracellular)
   Genes: LCRIS_01894 or MetaCyc_GIX1_1966_MONOMER
   KEGG R02728

13. Maltose-6'-phosphate 6-phosphoglucohydrolase, EC 3.2.1.122
   H2O + maltose 6'-phosphate(2-) <-> D-glucopyranose + beta-D-glucose 6-phosphate(2-)  (intracellular)
   Genes: LCRIS_01713
   KEGG R00838, R06115

14. Maltose:phosphate 1-beta-D-glucosyltransferase, EC 2.4.1.8
   maltose + phosphate <-> D-glucopyranose + beta-D-glucose 1-phosphate(2-)  (intracellular)
   Genes: LCRIS_01895
   KEGG R01555, R06040

15. Sucrose:2,1-beta-D-fructan 1-beta-D-fructosyltransferase, EC 2.4.1.10
   sucrose + Levan <-> D-glucopyranose + Levan  (intracellular)
   Genes: LCRIS_01741
   KEGG R05140, R06079

16. 1,4-alpha-D-Glucan:1,4-alpha-D-glucan 4-alpha-D-glycosyltransferase, EC 2.4.1.25
   maltose <-> D-glucopyranose + linear maltodextrin  (intracellular)
   Genes: LCRIS_01830 or LCRIS_01897
   KEGG R05196, R06069

17. protein-Npi-phospho-L-histidine:sugar phosphotransferase, EC 2.7.1.69
   2 H(+) + Sucrose 6-phosphate + Protein histidine <-> sucrose + Protein N(pi)-phospho-L-histidine  (intracellular)
   Genes: LCRIS_00400 or LCRIS_01510 or LCRIS_01645
   KEGG R00811

18. R02780, EC 2.7.1.69
   2 H(+) + alpha,alpha-trehalose 6-phosphate(2-) + Protein histidine <-> alpha,alpha-trehalose + Protein N(pi)-phospho-L-histidine  (intracellular)
   Genes: LCRIS_00609
   KEGG R02780, R06229

19. Protein-N(pai)-phosphohistidine:sugar N(pai)-phosphotransferase, EC 2.7.1.69
   2 H(+) + maltose 6'-phosphate(2-) + Protein histidine <-> maltose + Protein N(pi)-phospho-L-histidine  (intracellular)
   Genes: LCRIS_00609
   KEGG R04111, R06236

20. sucrose-6F-phosphate phosphohydrolase, EC 3.1.3.24
   sucrose + phosphate <-> sucrose 6(F)-phosphate(2-) + H2O  (intracellular)
   Genes: MetaCyc_GIX1_413_MONOMER or MetaCyc_GIX1_552_MONOMER
   KEGG R00805, R06211

Genes: LCRIS_00755, MetaCyc_GIX1_816_MONOMER, LCRIS_00689, MetaCyc_GIX1_749_MONOMER, LCRIS_00900, LCRIS_00629, MetaCyc_GIX1_689_MONOMER, LCRIS_00018, LCRIS_01713, LCRIS_01097, LCRIS_00399, LCRIS_00501, LCRIS_01512, LCRIS_01830, LCRIS_01897, MetaCyc_GIX1_1577_MONOMER, LCRIS_00400, LCRIS_01510, LCRIS_01645, LCRIS_01894, MetaCyc_GIX1_1966_MONOMER, LCRIS_01895, LCRIS_01741, LCRIS_00503, LCRIS_01402, MetaCyc_GIX1_554_MONOMER, MetaCyc_GIX1_1467_MONOMER, LCRIS_00609, MetaCyc_GIX1_413_MONOMER, MetaCyc_GIX1_552_MONOMER